One subsystem of AGORA2 Clostridium botulinum D str 1873, a genome-scale metabolic model of Clostridium botulinum D str 1873, version 2.01: 5 reactions and 3 genes.

1. Dihydrouracil Dehydrogenase (NADP) (5,6-dihydro-fluorouracil)
   5,6-Dihydro-5-fluorouracil + Nicotinamide adenine dinucleotide phosphate ⇌ 5-Fluorouracil + proton + Nicotinamide adenine dinucleotide phosphate - reduced  (cytosol)
   Genes: 592027.3.928_36.peg

2. Chloramphenicol Microbiota nitroreduction
   Chloramphenicol + proton + Nicotinamide adenine dinucleotide phosphate - reduced ⇌ Water + Nicotinamide adenine dinucleotide phosphate + Nitrosochloramphenicol  (cytosol)
   Genes: 592027.3.302.peg

3. Clonazepam Microbiota nitroreduction
   Clonazepam + 3 proton + 3 Nicotinamide adenine dinucleotide phosphate - reduced ⇌ 7-Aminoclonazepam + 2 Water + 3 Nicotinamide adenine dinucleotide phosphate  (cytosol)
   Genes: 592027.3.302.peg

4. Cytidine Deaminase (Gemcitabine)
   Gemcitabine + Water + proton → 2,2-Difluorodeoxyuridine + Ammonium  (cytosol)
   Genes: 592027.3.818.peg

5. Nitrazepam Microbiota nitroreduction
   3 proton + 3 Nicotinamide adenine dinucleotide phosphate - reduced + Nitrazepam, Benzalin, Neozepam ⇌ 7-Amino Nitrozepam + 2 Water + 3 Nicotinamide adenine dinucleotide phosphate  (cytosol)
   Genes: 592027.3.302.peg

Genes: 592027.3.928_36.peg, 592027.3.302.peg, 592027.3.818.peg

Subsystem: Drug metabolism